AGORA2 Escherichia coli F11: genome-scale metabolic model of Escherichia coli F11 (version 2.01)
AGORA2 reconstructs the metabolism of human-associated microbes: drafts from KBase/ModelSEED refined with the DEMETER pipeline (Heinken et al. 2023, PMID 36658342).

The model has 3485 reactions, 3057 metabolites and 1339 genes. Metabolites by compartment: cytosol 1967, extracellular space 545, periplasm 545.

Subsystems (reactions, genes):
- Transport, periplasmatic: 1124, 0
- Exchange/demand reaction: 560, 112
- Glycerophospholipid metabolism: 204, 78
- Drug metabolism: 179, 4
- Fatty acid synthesis: 133, 11
- Nucleotide interconversion: 77, 79
- Arginine and proline metabolism: 44, 75
- Glycolysis/gluconeogenesis: 40, 86
- Cell wall biosynthesis: 39, 39
- Xenobiotics metabolism: 35, 45
- Pyruvate metabolism: 34, 86
- Reactions with no subsystem: 34, 20
- Pentose phosphate pathway: 31, 60
- Lipopolysaccharide biosynthesis: 31, 32
- Valine, leucine, and isoleucine metabolism: 30, 37
- Pentose and glucuronate interconversions: 30, 56
- Fructose and mannose metabolism: 29, 62
- Ubiquinone and other terpenoid-quinone biosynthesis: 28, 22
- Methionine and cysteine metabolism: 28, 39
- Folate metabolism: 27, 29
- Citric acid cycle: 25, 46
- Starch and sucrose metabolism: 24, 28
- Flavonoid, isoflavonoid, and polyphenol metabolism: 23, 23
- Glycine, serine, alanine, and threonine metabolism: 23, 59
- Pyrimidine synthesis: 23, 26
- Lysine metabolism: 22, 25
- Fatty acid oxidation: 22, 22
- Phenylalanine metabolism: 21, 30
- Glyoxylate and dicarboxylate metabolism: 20, 41
- Vitamin B12 metabolism: 20, 11
- NAD metabolism: 20, 28
- Terpenoid backbone biosynthesis: 20, 18
- Tryptophan metabolism: 18, 24
- Aminosugar metabolism: 18, 33
- Peptide metabolism: 18, 10
- Propanoate metabolism: 17, 34
- Purine catabolism: 17, 26
- Miscellaneous: 17, 32
- Pyrimidine catabolism: 16, 20
- Histidine metabolism: 16, 21
- Vitamin B2 metabolism: 15, 24
- Vitamin B6 metabolism: 14, 20
- Galactose metabolism: 14, 23
- CoA synthesis: 13, 17
- Sulfur metabolism: 13, 21
- Purine synthesis: 13, 19
- Glutathione metabolism: 12, 23
- Alanine and aspartate metabolism: 12, 18
- Butanoate metabolism: 11, 12
- Glutamate metabolism: 11, 24
- Thiamine metabolism: 11, 17
- Biotin metabolism: 9, 15
- Heme synthesis: 9, 11
- Inositol phosphate metabolism: 9, 9
- Ascorbate and aldarate metabolism: 8, 11
- Beta-alanine metabolism: 8, 23
- Urea cycle: 8, 24
- Sphingolipid metabolism: 8, 5
- Tyrosine metabolism: 7, 22
- Nucleotide sugar metabolism: 7, 15
- Bile acid metabolism: 6, 2
- Others: 6, 8
- Methane metabolism: 5, 6
- Plant polysaccharide degradation: 5, 4
- N-glycan degradation: 5, 6
- Cholesterol metabolism: 5, 5
- Nitrogen metabolism: 5, 5
- Unassigned: 5, 8
- Aminobenzoate degradation: 4, 6
- Nucleotide salvage pathway: 4, 6
- Phenylpropanoid biosynthesis: 4, 2
- Squalene and cholesterol synthesis: 4, 9
- Primary amine metabolism: 4, 6
- O-glycan degradation: 4, 2
- Geraniol degradation: 4, 9
- Vitamin A metabolism: 4, 17
- Zeatin biosynthesis: 3, 3
- Fluorobenzoate degradation: 3, 1
- Benzoate degradation: 3, 2
- Steroid metabolism: 3, 5
- Tetrahydrobiopterin metabolism: 3, 4
- Selenoamino acid metabolism: 3, 6
- Fatty acid biosynthesis: 3, 2
- Taurine and hypotaurine metabolism: 3, 7
- ROS detoxification: 3, 10
- Toluene degradation: 2, 3
- Atrazine degradation: 2, 2
- Oxidative phosphorylation: 2, 3
- Biosynthesis of siderophore group nonribosomal peptides: 2, 4
- Diterpenoid biosynthesis: 2, 1
- tRNA Charging: 2, 3
- Bile acid synthesis: 2, 15
- Histone phosphorylation: 2, 5
- Limonene and pinene degradation: 2, 3
- Naphthalene degradation: 2, 4
- CoA catabolism: 2, 3
- Isoquinoline alkaloid biosynthesis: 2, 2
- Carbon fixation pathways in prokaryotes: 1, 4
- Glycine, serine and threonine metabolism: 1, 1
- Ether lipid metabolism: 1, 1
- Transport, extracellular: 1, 0
- Nicotine degradation: 1, 1
- Heparan sulfate degradation: 1, 2
- Arachidonic acid metabolism: 1, 2
- D-Arginine and D-ornithine metabolism: 1, 2
- Cyanoamino acid metabolism: 1, 3
- Lipoate metabolism: 1, 2
- Carbon fixation in photosynthetic organisms: 1, 1